# Flagellar assembly - Dehalobacter sp. DCA
KEGG pathway ded02040
Organism: Dehalobacter sp. DCA (Prokaryotes > Bacteria > Clostridia > Dehalobacter)
Derived from the reference map by orthology, which does not show that the pathway is active here.
Class: Cellular Processes > Cell motility

## Genes
  fliE (DHBDCA_p1537): Flagellar hook-basal body complex protein FliE [K02408]
  fliF (DHBDCA_p1536): Flagellar M-ring protein FliF [K02409]
  fliG (DHBDCA_p1535): Flagellar motor switch protein FliG [K02410]
  fliH (DHBDCA_p1534): Flagellar assembly protein FliH [K02411]
  fliI (DHBDCA_p1533): Flagellum-specific ATP synthase FliI [K02412; EC 7.4.2.8]
  fliJ (DHBDCA_p1532): Flagellar FliJ protein [K02413]
  DHBDCA_p1512: Flagellar hook-length control protein [K02414]
  fliL (DHBDCA_p1530): flagellar basal body-associated protein FliL [K02415]
  fliM (DHBDCA_p1529): Flagellar motor switch protein FliM [K02416]
  fliN (DHBDCA_p1528): Flagellar motor switch protein FliN [K02417]
  fliO (DHBDCA_p1525): Flagellar biosynthesis protein, FliO [K02418]
  fliP (DHBDCA_p1524): Flagellar biosynthesis protein FliP [K02419]
  fliQ (DHBDCA_p1523): Flagellar biosynthesis protein FliQ [K02420]
  fliR (DHBDCA_p1522): Flagellar biosynthesis protein FliR [K02421]
  flhA (DHBDCA_p1520): Flagellar biosynthesis protein FlhA [K02400]
  flhB (DHBDCA_p1521): Flagellar biosynthesis protein FlhB [K02401]
  flgB (DHBDCA_p1508): Flagellar basal-body rod protein FlgB [K02387]
  flgC (DHBDCA_p1538): Flagellar basal-body rod protein FlgC [K02388]
  figD (DHBDCA_p1511): Flagellar basal-body rod modification protein FlgD [K02389]
  flgE (DHBDCA_p1510): Flagellar hook protein FlgE [K02390]
  figF (DHBDCA_p1507): Flagellar basal-body rod protein FlgF [K02391]
  flgG (DHBDCA_p1509): Flagellar basal-body rod protein FlgG [K02392]
  flgK (DHBDCA_p1571): Flagellar hook-associated protein FlgK [K02396]
  flgL (DHBDCA_p1570): Flagellar hook-associated protein FlgL [K02397]
  flaA (DHBDCA_p1546): Flagellin protein FlaA [K02406]
  flaA (DHBDCA_p1547): Flagellin protein FlaA [K02406]
  fliD (DHBDCA_p1544): Flagellar hook-associated protein FliD [K02407]
  fliS (DHBDCA_p1543): Flagellar biosynthesis protein FliS [K02422]
  motA (DHBDCA_p639): Flagellar motor rotation protein MotA [K02556]
  motA (DHBDCA_p1574): Flagellar motor rotation protein MotA [K02556]
  motB (DHBDCA_p640): Flagellar motor rotation protein MotB [K02557]
  motB (DHBDCA_p1575): Flagellar motor rotation protein MotB [K02557]
  DHBDCA_p1573: flagellar biosynthesis anti-sigma factor protein FlgM [K02398]
  DHBDCA_p2529: RNA polymerase sigma factor RpoD [K03086]
  rpoN (DHBDCA_p1641): RNA polymerase sigma-54 factor RpoN [K03092]
  DHBDCA_p1513: RNA polymerase sigma factor for flagellar operon [K02405]

## Related pathways
  Bacterial chemotaxis; Bacterial secretion system
